KBase model GCF_001442535.1: Lysine degradation
Organism: Lysobacter antibioticus
3 reactions and 3 genes.
The model file names no subsystems; reactions are grouped by the subsystem or pathway that their identifiers have in BiGG, VMH, KEGG or MetaCyc, so a group may be only a fragment of its pathway.

1. 6-Amino-2-oxohexanoate cyclation
   2-Oxo-6-aminocaproate -> H2O + H+ + delta1-Piperideine-2-carboxylate  (cytosol)

2. L-Lysine 2,3-aminomutase, EC 5.4.3.2
   L-Lysine <-> L-beta-Lysine  (cytosol)
   Genes: GLA29479_RS23125

3. Butanoyl-CoA:(acceptor) 2,3-oxidoreductase, EC 1.3.1.44, 1.3.8.1
   NADH + H+ + Crotonyl-CoA -> NAD + Butyryl-CoA  (cytosol)
   Genes: GLA29479_RS19310 and GLA29479_RS04925

Genes: GLA29479_RS23125, GLA29479_RS19310, GLA29479_RS04925